Lysine biosynthesis in Lacticaseibacillus casei
Subsystem of Lactobacillus casei strain HZ-1 (Tjmoutinho/Lactobacillus), a genome-scale metabolic model of Lacticaseibacillus casei. It holds 8 reactions and 6 genes.
The model file names no subsystems; reactions are grouped by the subsystem or pathway that their identifiers have in BiGG, VMH, KEGG or MetaCyc, so a group may be only a fragment of its pathway.

1. Acetyl-L,L-diaminopimelate aminotransferase, EC 2.6.1.-
   2-Oxoglutarate + N-acetyl-LL-2,6-diaminopimelate <-> L-Glutamate + L-2-Acetamido-6-oxopimelate  (cytosol)
   Genes: 1582__SBML_DOTYSBML_DOT__peg_._2389 or 1582__SBML_DOTYSBML_DOT__peg_._2663

2. Acetyl-CoA:L-2,3,4,5-tetrahydrodipicolinate N2-acetyltransferase, EC 2.3.1.89
   H2O + Acetyl-CoA + tetrahydrodipicolinate <-> CoA + L-2-Acetamido-6-oxopimelate  (cytosol)
   Genes: 1582__SBML_DOTYSBML_DOT__peg_._1476

3. N6-Acetyl-LL-2,6-diaminoheptanedioate amidohydrolase, EC 3.5.1.47
   H2O + N-acetyl-LL-2,6-diaminopimelate <-> Acetate + LL-2,6-Diaminopimelate  (cytosol)
   Genes: 1582__SBML_DOTYSBML_DOT__peg_._1475

4. LL-2,6-Diaminoheptanedioate 2-epimerase, EC 5.1.1.7
   LL-2,6-Diaminopimelate <-> meso-2,6-Diaminopimelate  (cytosol)
   Genes: 1582__SBML_DOTYSBML_DOT__peg_._1479

5. meso-2,6-diaminoheptanedioate carboxy-lyase (L-lysine-forming), EC 4.1.1.20
   H+ + meso-2,6-Diaminopimelate <-> CO2 + L-Lysine  (cytosol)
   Genes: 1582__SBML_DOTYSBML_DOT__peg_._1477

6. UDP-N-acetylmuramoyl-L-alanyl-D-glutamate:(L)-meso-2,6-diaminoheptanedioate gamma-ligase (ADP-forming), EC 6.3.2.13
   ATP + meso-2,6-Diaminopimelate + UDP-N-acetylmuramoyl-L-alanyl-D-glutamate -> ADP + Phosphate + H+ + UDP-N-acetylmuramoyl-L-alanyl-D-gamma-glutamyl-meso-2-6-diaminopimelate  (cytosol)

7. UDP-N-acetylmuramoyl-L-alanyl-D-glutamyl-meso-2,6-diaminoheptanedioate:D-alanyl-D-alanine ligase(ADP-forming), EC 6.3.2.10, 6.3.2.15
   ATP + Ala-Ala + UDP-N-acetylmuramoyl-L-alanyl-D-gamma-glutamyl-meso-2-6-diaminopimelate -> ADP + Phosphate + H+ + UDP-N-acetylmuramoyl-L-alanyl-D-glutamyl-6-carboxy-L-lysyl-D-alanyl- D-alanine  (cytosol)

8. rxn03012, EC 3.5.99.-
   L-2-Amino-6-oxopimelate -> H2O + H+ + tetrahydrodipicolinate  (cytosol)